One subsystem of The Consensus Genome-Scale Metabolic Model of Yeast (laksherthanlife/model-frederick), a genome-scale metabolic model of Saccharomyces cerevisiae S288C: 36 reactions and 11 genes.

1. ergosterol transport
   ergosterol [cell envelope] ⇌ ergosterol [cytoplasm]
   Genes: PDR11 or AUS1
   Evidence: PMID 17434796
   MetaNetX MNXR97950

2. fecosterol transport
   fecosterol [cell envelope] ⇌ fecosterol [cytoplasm]
   Genes: PDR11 or AUS1
   Evidence: PMID 17434796
   MetaNetX MNXR99529

3. (1->3)-beta-D-glucan transport
   (1->3)-beta-D-glucan [cell envelope] ⇌ (1->3)-beta-D-glucan [cytoplasm]

4. choline transport
   choline [cell envelope] ⇌ choline [cytoplasm]
   Genes: HNM1 or PNS1
   MetaNetX MNXR96693

5. zymosterol transport
   zymosterol [cell envelope] ⇌ zymosterol [cytoplasm]
   Genes: PDR11 or AUS1
   MetaNetX MNXR105285

6. ATP transport, cytoplasm-cell envelope
   ATP [cytoplasm] ⇌ ATP [cell envelope]
   MetaNetX MNXR96140

7. ADP transport, cytoplasm-cell envelope
   ADP [cytoplasm] ⇌ ADP [cell envelope]
   MetaNetX MNXR95484

8. H+ transport, cytoplasm-cell envelope
   H+ [cytoplasm] ⇌ H+ [cell envelope]
   MetaNetX MNXR100765

9. H2O transport, cytoplasm-cell envelope
   H2O [cytoplasm] ⇌ H2O [cell envelope]
   Genes: AQY2 or YLL053C or AQY1
   MetaNetX MNXR98641

10. phosphate transport, cytoplasm-cell envelope
   phosphate [cytoplasm] ⇌ phosphate [cell envelope]
   Genes: PHO87 or PHO90 or PHO84
   MetaNetX MNXR102871

11. sn-glycero-3-phosphocholine transport, cell envelope-cytoplasm
   sn-glycero-3-phosphocholine [cell envelope] ⇌ sn-glycero-3-phosphocholine [cytoplasm]
   Genes: GIT1
   MetaNetX MNXR99874

12. 1-(sn-glycero-3-phospho)-1D-myo-inositol transport, cell envelope-cytoplasm
   1-(sn-glycero-3-phospho)-1D-myo-inositol [cell envelope] ⇌ 1-(sn-glycero-3-phospho)-1D-myo-inositol [cytoplasm]
   Genes: GIT1
   MetaNetX MNXR99888

13. palmitate transport, cell envelope-cytoplasm
   palmitate [cell envelope] ⇌ palmitate [cytoplasm]
   MetaNetX MNXR99101

14. palmitoleate transport, cell envelope-cytoplasm
   palmitoleate [cell envelope] ⇌ palmitoleate [cytoplasm]

15. stearate transport, cell envelope-cytoplasm
   stearate [cell envelope] ⇌ stearate [cytoplasm]
   MetaNetX MNXR99109

16. oleate transport, cell envelope-cytoplasm
   oleate [cell envelope] ⇌ oleate [cytoplasm]
   MetaNetX MNXR99110

17. icosanoyl-CoA transport, cell envelope-cytoplasm
   icosanoyl-CoA [cell envelope] ⇌ icosanoyl-CoA [cytoplasm]

18. docosanoyl-CoA transport, cell envelope-cytoplasm
   docosanoyl-CoA [cell envelope] ⇌ docosanoyl-CoA [cytoplasm]

19. tetracosanoyl-CoA transport, cell envelope-cytoplasm
   tetracosanoyl-CoA [cell envelope] ⇌ tetracosanoyl-CoA [cytoplasm]
   MetaNetX MNXR137463

20. hexacosanoyl-CoA transport, cell envelope-cytoplasm
   hexacosanoyl-CoA [cell envelope] ⇌ hexacosanoyl-CoA [cytoplasm]
   MetaNetX MNXR124347

21. 1-phosphatidyl-1D-myo-inositol 4,5-bisphosphate (1-16:0, 2-16:1) transport, cell envelope-cytoplasm
   1-phosphatidyl-1D-myo-inositol 4,5-bisphosphate (1-16:0, 2-16:1) [cell envelope] ⇌ 1-phosphatidyl-1D-myo-inositol 4,5-bisphosphate (1-16:0, 2-16:1) [cytoplasm]

22. 1-phosphatidyl-1D-myo-inositol 4,5-bisphosphate (1-16:1, 2-16:1) transport, cell envelope-cytoplasm
   1-phosphatidyl-1D-myo-inositol 4,5-bisphosphate (1-16:1, 2-16:1) [cell envelope] ⇌ 1-phosphatidyl-1D-myo-inositol 4,5-bisphosphate (1-16:1, 2-16:1) [cytoplasm]

23. 1-phosphatidyl-1D-myo-inositol 4,5-bisphosphate (1-18:0, 2-16:1) transport, cell envelope-cytoplasm
   1-phosphatidyl-1D-myo-inositol 4,5-bisphosphate (1-18:0, 2-16:1) [cell envelope] ⇌ 1-phosphatidyl-1D-myo-inositol 4,5-bisphosphate (1-18:0, 2-16:1) [cytoplasm]

24. 1-phosphatidyl-1D-myo-inositol 4,5-bisphosphate (1-18:1, 2-16:1) transport, cell envelope-cytoplasm
   1-phosphatidyl-1D-myo-inositol 4,5-bisphosphate (1-18:1, 2-16:1) [cell envelope] ⇌ 1-phosphatidyl-1D-myo-inositol 4,5-bisphosphate (1-18:1, 2-16:1) [cytoplasm]

25. 1-phosphatidyl-1D-myo-inositol 4,5-bisphosphate (1-16:0, 2-18:1) transport, cell envelope-cytoplasm
   1-phosphatidyl-1D-myo-inositol 4,5-bisphosphate (1-16:0, 2-18:1) [cell envelope] ⇌ 1-phosphatidyl-1D-myo-inositol 4,5-bisphosphate (1-16:0, 2-18:1) [cytoplasm]

26. 1-phosphatidyl-1D-myo-inositol 4,5-bisphosphate (1-16:1, 2-18:1) transport, cell envelope-cytoplasm
   1-phosphatidyl-1D-myo-inositol 4,5-bisphosphate (1-16:1, 2-18:1) [cell envelope] ⇌ 1-phosphatidyl-1D-myo-inositol 4,5-bisphosphate (1-16:1, 2-18:1) [cytoplasm]

27. 1-phosphatidyl-1D-myo-inositol 4,5-bisphosphate (1-18:0, 2-18:1) transport, cell envelope-cytoplasm
   1-phosphatidyl-1D-myo-inositol 4,5-bisphosphate (1-18:0, 2-18:1) [cell envelope] ⇌ 1-phosphatidyl-1D-myo-inositol 4,5-bisphosphate (1-18:0, 2-18:1) [cytoplasm]

28. 1-phosphatidyl-1D-myo-inositol 4,5-bisphosphate (1-18:1, 2-18:1) transport, cell envelope-cytoplasm
   1-phosphatidyl-1D-myo-inositol 4,5-bisphosphate (1-18:1, 2-18:1) [cell envelope] ⇌ 1-phosphatidyl-1D-myo-inositol 4,5-bisphosphate (1-18:1, 2-18:1) [cytoplasm]

29. 1-phosphatidyl-1D-myo-inositol 4-phosphate (1-16:0, 2-16:1) transport, cell envelope-cytoplasm
   1-phosphatidyl-1D-myo-inositol 4-phosphate (1-16:0, 2-16:1) [cell envelope] ⇌ 1-phosphatidyl-1D-myo-inositol 4-phosphate (1-16:0, 2-16:1) [cytoplasm]

30. 1-phosphatidyl-1D-myo-inositol 4-phosphate (1-16:1, 2-16:1) transport, cell envelope-cytoplasm
   1-phosphatidyl-1D-myo-inositol 4-phosphate (1-16:1, 2-16:1) [cell envelope] ⇌ 1-phosphatidyl-1D-myo-inositol 4-phosphate (1-16:1, 2-16:1) [cytoplasm]

31. 1-phosphatidyl-1D-myo-inositol 4-phosphate (1-18:0, 2-16:1) transport, cell envelope-cytoplasm
   1-phosphatidyl-1D-myo-inositol 4-phosphate (1-18:0, 2-16:1) [cell envelope] ⇌ 1-phosphatidyl-1D-myo-inositol 4-phosphate (1-18:0, 2-16:1) [cytoplasm]

32. 1-phosphatidyl-1D-myo-inositol 4-phosphate (1-18:1, 2-16:1) transport, cell envelope-cytoplasm
   1-phosphatidyl-1D-myo-inositol 4-phosphate (1-18:1, 2-16:1) [cell envelope] ⇌ 1-phosphatidyl-1D-myo-inositol 4-phosphate (1-18:1, 2-16:1) [cytoplasm]

33. 1-phosphatidyl-1D-myo-inositol 4-phosphate (1-16:0, 2-18:1) transport, cell envelope-cytoplasm
   1-phosphatidyl-1D-myo-inositol 4-phosphate (1-16:0, 2-18:1) [cell envelope] ⇌ 1-phosphatidyl-1D-myo-inositol 4-phosphate (1-16:0, 2-18:1) [cytoplasm]

34. 1-phosphatidyl-1D-myo-inositol 4-phosphate (1-16:1, 2-18:1) transport, cell envelope-cytoplasm
   1-phosphatidyl-1D-myo-inositol 4-phosphate (1-16:1, 2-18:1) [cell envelope] ⇌ 1-phosphatidyl-1D-myo-inositol 4-phosphate (1-16:1, 2-18:1) [cytoplasm]

35. 1-phosphatidyl-1D-myo-inositol 4-phosphate (1-18:0, 2-18:1) transport, cell envelope-cytoplasm
   1-phosphatidyl-1D-myo-inositol 4-phosphate (1-18:0, 2-18:1) [cell envelope] ⇌ 1-phosphatidyl-1D-myo-inositol 4-phosphate (1-18:0, 2-18:1) [cytoplasm]

36. 1-phosphatidyl-1D-myo-inositol 4-phosphate (1-18:1, 2-18:1) transport, cell envelope-cytoplasm
   1-phosphatidyl-1D-myo-inositol 4-phosphate (1-18:1, 2-18:1) [cell envelope] ⇌ 1-phosphatidyl-1D-myo-inositol 4-phosphate (1-18:1, 2-18:1) [cytoplasm]

Genes: PDR11, AUS1, HNM1, PNS1, AQY2, YLL053C, AQY1, PHO87, PHO90, PHO84, GIT1

Subsystem: Transport [c, ce]